Model Exported from COBRA Toolbox (ashi198/GSMM_internship): Reactions with no subsystem (part 2 of 3)
Organism: an organism or community that the file does not name
466 reactions and 346 genes.

reaction | equation | compartment | EC | gene rule | PMID
R01812: 5,6,7,8-tetrahydrobiopterin:NADP+ oxidoreductase | 2 NADP+ + Tetrahydrobiopterin <=> 2 NADPH + 2 H+ + Biopterin | unknownCompartment1 | - | COBRAProtein23 [WP_029223568.1] or COBRAProtein25 [WP_102300145.1] or COBRAProtein26 [WP_102300288.1] or COBRAProtein28 [WP_102294884.1] or COBRAProtein29 [WP_102299950.1] | -
R12644: 7,8-dihydrobiopterin:NADP+ oxidoreductase | NADP+ + 7,8-Dihydrobiopterin <=> NADPH + H+ + Biopterin | unknownCompartment1 | - | COBRAProtein23 [WP_029223568.1] or COBRAProtein25 [WP_102300145.1] or COBRAProtein26 [WP_102300288.1] or COBRAProtein28 [WP_102294884.1] or COBRAProtein29 [WP_102299950.1] | -
R02192: N-acyl-D-amino acid amidohydrolase | H2O + N-Acyl-D-amino acid <=> Carboxylate + D-Amino acid | unknownCompartment1 | - | COBRAProtein805 [WP_102299920.1] | -
R03909: Monocarboxylic acid amide amidohydrolase | H2O + Monocarboxylic acid amide <=> Ammonia + Carboxylate | unknownCompartment1 | - | COBRAProtein411 [WP_102296710.1] | -
R01314: Phosphatidylcholine 1-acylhydrolase | H2O + Phosphatidylcholine <=> Carboxylate + 2-Acyl-sn-glycero-3-phosphocholine | unknownCompartment1 | - | COBRAProtein138 [WP_029225803.1] | -
R02984: dTDPglucose 4-epimerase | dTDP-glucose <=> dTDP-galactose | unknownCompartment1 | - | COBRAProtein522 [WP_102298683.1] or COBRAProtein524 [WP_225998353.1] | -
R03157: rxn02260 | ADP + Orthophosphate + 3-Hydroxypropionyl-CoA <=> ATP + CoA + 3-Hydroxypropanoate | unknownCompartment1 | - | COBRAProtein619 [WP_102298689.1] | -
R03613: diphthine:ammonia ligase (AMP-forming) | ATP + Ammonia + H+ + Peptide diphthine <=> Diphosphate + AMP + Peptide diphthamide | unknownCompartment1 | - | COBRAProtein816 [WP_102299988.1] or COBRAProtein817 [WP_102299172.1] | -
R03643: NADH:(quinone-acceptor) oxidoreductase | NADH + H+ + Vitamin K <=> NAD+ + Reduced Vitamin K | unknownCompartment1 | - | COBRAProtein777 [WP_102364407.1] | -
R03813: L-leucyl-tRNA(Leu):protein leucyltransferase | Protein + L-Leucyl-tRNA <=> tRNA(Leu) + L-Leucyl-protein | unknownCompartment1 | - | COBRAProtein222 [WP_102295209.1] | -
R11443: L-leucyl-tRNA(Leu):[protein] N-terminal L-lysine leucyltransferase | L-Leucyl-tRNA + L-Lysyl-protein <=> tRNA(Leu) + L-Leucyl-L-lysyl-protein | unknownCompartment1 | - | COBRAProtein222 [WP_102295209.1] | -
R11444: L-leucyl-tRNA(Leu):[protein] N-terminal L-arginine leucyltransferase | L-Leucyl-tRNA + L-Arginyl-protein <=> tRNA(Leu) + L-Leucyl-L-arginyl-protein | unknownCompartment1 | - | COBRAProtein222 [WP_102295209.1] | -
R11547: L-leucyl-tRNA(Leu):[protein] N-terminal L-glutamate leucyltransferase | L-Leucyl-tRNA + L-Glutamyl-protein <=> tRNA(Leu) + L-Leucyl-L-glutamyl-protein | unknownCompartment1 | - | COBRAProtein929 [WP_102295212.1] | -
R11548: L-leucyl-tRNA(Leu):[protein] N-terminal L-aspartate leucyltransferase | L-Leucyl-tRNA + L-Aspartyl-protein <=> tRNA(Leu) + L-Leucyl-L-aspartyl-protein | unknownCompartment1 | - | COBRAProtein929 [WP_102295212.1] | -
R04771: ATP:L-selenomethione S-adenosyltransferase | H2O + ATP + L-Selenomethionine <=> Orthophosphate + Diphosphate + Se-Adenosylselenomethionine | unknownCompartment1 | - | COBRAProtein252 [WP_065102940.1] | -
R04781: 4-Carboxy-4-hydroxy-2-oxoadipate hydro-lyase | 4-Carboxy-4-hydroxy-2-oxoadipate <=> H2O + 4-Carboxy-2-oxo-3-hexenedioate | unknownCompartment1 | - | COBRAProtein704 [WP_102300320.1] | -
R04482: 4-Carboxy-2-oxo-3-hexenedioate delta2,delta4-2-oxo,delta3-isomerase | 4-Carboxy-2-oxo-3-hexenedioate <=> (1E,3E)-4-Hydroxybuta-1,3-diene-1,2,4-tricarboxylate | unknownCompartment1 | - | COBRAProtein579 [WP_017077592.1] | -
R04805: rxn03282 | NAD+ + 3alpha,7alpha,26-Trihydroxy-5beta-cholestane <=> NADH + H+ + 3alpha,7alpha-Dihydroxy-5beta-cholestan-26-al | unknownCompartment1 | - | COBRAProtein1 [WP_017064961.1] | -
R04506: 3alpha,7alpha-Dihydroxy-5beta-cholestan-26-al:NAD+ oxidoreductase | H2O + NAD+ + 3alpha,7alpha-Dihydroxy-5beta-cholestan-26-al <=> NADH + H+ + 3alpha,7alpha-Dihydroxy-5beta-cholestanate | unknownCompartment1 | - | COBRAProtein85 [WP_102296976.1] or COBRAProtein86 [WP_102298609.1] or COBRAProtein87 [WP_102300153.1] | -
R04859: O3-acetyl-L-serine:thiosulfate 2-amino-2-carboxyethyltransferase (reducing, L-cysteine-forming); | H+ + Thiosulfate + Thioredoxin + O-Acetyl-L-serine <=> Acetate + Sulfite + L-Cysteine + Thioredoxin disulfide | unknownCompartment1 | - | COBRAProtein519 [WP_102295730.1] or COBRAProtein537 [WP_102298395.1] | -
EXC_IN_C00033[c]: Acetate exchange (IN) | <=> Acetate | unknownCompartment1 | - | COBRAProtein138 [WP_029225803.1] | -
R12763: isethionate sulfite-lyase | 2-Hydroxyethanesulfonate <=> Acetaldehyde + Sulfite | unknownCompartment1 | - | COBRAProtein786 [WP_102278160.1] | -
R08195: D-threonine acetaldehyde-lyase (glycine-forming) | D-Threonine <=> Glycine + Acetaldehyde | unknownCompartment1 | - | COBRAProtein547 [WP_102299921.1] | -
R10908: (S)-ureidoglycine:glyoxylate aminotransferase | Glyoxylate + (S)-Ureidoglycine <=> Glycine + Oxalureate | unknownCompartment1 | - | COBRAProtein282 [WP_102298461.1] | -
R11664 | Glycine + Malonyl-CoA + Dodecanoic acid <=> 2 H2O + CoA + 2 CO2 + 4-Keto-2-undecylpyrroline | unknownCompartment1 | - | COBRAProtein207 [WP_102336611.1] | -
R12967: sarcosine, 5,6,7,8-tetrahydrofolate:O2 oxidoreductase (demethylating,5,10-methylenetetrahydrofolate-forming) | Oxygen + Tetrahydrofolate + Sarcosine <=> Hydrogen peroxide + Glycine + 5,10-Methylenetetrahydrofolate | unknownCompartment1 | - | COBRAProtein138 [WP_029225803.1] | -
EXC_IN_C00037[c]: Glycine exchange (IN) | <=> Glycine | unknownCompartment1 | - | COBRAProtein138 [WP_029225803.1] | -
R09479: ethanol:quinone oxidoreductase | Ubiquinone + Ethanol <=> Acetaldehyde + Ubiquinol | unknownCompartment1 | - | COBRAProtein913 [WP_102294513.1] | -
EXC_IN_C00084[c]: Acetaldehyde exchange (IN) | <=> Acetaldehyde | unknownCompartment1 | - | COBRAProtein138 [WP_029225803.1] | -
R02508: O-Succinyl-L-homoserine succinate-lyase (adding cysteine) | Succinate + Cystathionine <=> L-Cysteine + O-Succinyl-L-homoserine | unknownCompartment1 | - | COBRAProtein536 [WP_102296370.1] | -
EXC_IN_C00097[c]: L-Cysteine exchange (IN) | <=> L-Cysteine | unknownCompartment1 | - | COBRAProtein138 [WP_029225803.1] | -
R04928: ATP:adenylylsulfate 3'-phosphotransferase | ATP + Adenylylselenate <=> ADP + 3'-Phosphoadenylylselenate | unknownCompartment1 | - | COBRAProtein301 [WP_065584313.1] or COBRAProtein336 [WP_004735272.1] | -
R04935: (5-L-glutamyl)-peptide:Se-Methylselenocysteine 5-glutamyltransferase | (5-L-Glutamyl)-peptide + Se-Methyl-L-selenocysteine <=> Peptide + gamma-Glutamyl-Se-methylselenocysteine | unknownCompartment1 | - | COBRAProtein220 [WP_102300293.1] or COBRAProtein221 [WP_102295032.1] | -
R04942: L-Serine hydro-lyase (adding homocysteine) | L-Serine + Selenohomocysteine <=> H2O + L-Selenocystathionine | unknownCompartment1 | - | COBRAProtein519 [WP_102295730.1] or COBRAProtein520 [WP_102298665.1] | -
R04949: Cyanoglycoside glucohydrolase | H2O + Cyanoglycoside <=> D-Glucose + Cyanohydrin | unknownCompartment1 | - | COBRAProtein396 [WP_102299825.1] | -
R06114: Lactose galactohydrolase | H2O + Lactose (G10504) <=> D-Glucose + beta-D-Galactose | unknownCompartment1 | - | COBRAProtein398 [WP_102299774.1] | -
EXC_IN_C00031[c]: D-Glucose exchange (IN) | <=> D-Glucose | unknownCompartment1 | - | COBRAProtein138 [WP_029225803.1] | -
R05707: reduced-riboflavin:NADP+ oxidoreductase | NADP+ + Reduced riboflavin <=> NADPH + H+ + Riboflavin | unknownCompartment1 | - | COBRAProtein165 [WP_009848201.1] | -
R09750: reduced-riboflavin:NAD+ oxidoreductase | NAD+ + Reduced riboflavin <=> NADH + H+ + Riboflavin | unknownCompartment1 | - | COBRAProtein165 [WP_009848201.1] | -
R05837: 4-(phosphonooxy)threonine:NAD oxidoreductase | NAD+ + O-Phospho-4-hydroxy-L-threonine <=> NADH + CO2 + H+ + 3-Amino-2-oxopropyl phosphate | unknownCompartment1 | - | COBRAProtein63 [WP_102298525.1] | -
R06173 | (MurNAc)1(D-Ala-D-Ala-Lys-gamma-D-Glu-Ala)1(PP-Und)1 + UDP-N-acetyl-D-glucosamine <=> (GlcNAc)1(MurNAc)1(D-Ala-D-Ala-Lys-gamma-D-Glu-Ala)1(PP-Und)1 + UDP (G10619) | unknownCompartment1 | - | COBRAProtein705 [WP_102298447.1] | -
R06174: R06174_c | (MurNAc)1(D-Ala-D-Ala-A2pm-gamma-D-Glu-Ala)1(PP-Und)1 + UDP-N-acetyl-D-glucosamine <=> (GlcNAc)1(MurNAc)1(D-Ala-D-Ala-A2pm-gamma-D-Glu-Ala)1(PP-Und)1 + UDP (G10619) | unknownCompartment1 | - | COBRAProtein705 [WP_102298447.1] | -
R12078 | Rhamnosyl-N-acetyl-glucosaminyl-decaprenyl diphosphate + UDP-alpha-D-galactofuranose (G13125) <=> UDP (G10619) + Glycolipid 3 | unknownCompartment1 | - | COBRAProtein903 [WP_102297281.1] | -
R12079 | Glycolipid 3 + UDP-alpha-D-galactofuranose (G13125) <=> UDP (G10619) + Glycolipid 4 | unknownCompartment1 | - | COBRAProtein903 [WP_102297281.1] | -
R12316 | (Rib-ol)1(*)2(P)1 + UDP-N-acetyl-D-glucosamine <=> UDP (G10619) + G13127 | unknownCompartment1 | - | COBRAProtein931 [WP_102295298.1] | -
R07211: L-phenylalanine,tetrahydrobiopterin:oxygen oxidoreductase(4-hydroxylating) | Oxygen + L-Phenylalanine + Tetrahydrobiopterin <=> L-Tyrosine + 4a-Hydroxytetrahydrobiopterin | unknownCompartment1 | - | COBRAProtein163 [WP_102280123.1] | -
R11366: L-tyrosine 2,3-aminomutase | L-Tyrosine <=> (S)-beta-Tyrosine | unknownCompartment1 | - | COBRAProtein540 [WP_032501161.1] or COBRAProtein541 [WP_065104919.1] | -
EXC_IN_C00082[c]: L-Tyrosine exchange (IN) | <=> L-Tyrosine | unknownCompartment1 | - | COBRAProtein138 [WP_029225803.1] | -
R04734: 4a-hydroxytetrahydrobiopterin hydro-lyase | 4a-Hydroxytetrahydrobiopterin <=> H2O + Dihydrobiopterin | unknownCompartment1 | - | COBRAProtein529 [WP_102296195.1] | -
R07267: (E)-octaprenyl-diphosphate:isopentenyl-diphosphate octaprenyltranstransferase | Isopentenyl diphosphate + all-trans-Octaprenyl diphosphate <=> Diphosphate + all-trans-Nonaprenyl diphosphate | unknownCompartment1 | - | COBRAProtein260 [WP_102298512.1] | -
R07644: 2,3-dihydroxybenzoate:L-serine ligase | 6 ATP + 3 L-Serine + 3 2,3-Dihydroxybenzoate <=> 6 Diphosphate + 6 AMP + Enterochelin | unknownCompartment1 | - | COBRAProtein613 [WP_102298739.1] | -
R08057: GTP:GTP guanylyltransferase | 2 GTP <=> 2 Diphosphate + 3',5'-Cyclic diGMP | unknownCompartment1 | - | COBRAProtein668 [WP_102298711.1] or COBRAProtein669 [WP_102295071.1] or COBRAProtein670 [WP_102295601.1] or COBRAProtein671 [WP_102300161.1] or COBRAProtein672 [WP_267240700.1] or COBRAProtein673 [WP_076670269.1] or COBRAProtein674 [WP_017106801.1] or COBRAProtein675 [WP_102300085.1] or COBRAProtein676 [WP_102299013.1] or COBRAProtein677 [WP_029225727.1] or COBRAProtein678 [WP_102296143.1] or COBRAProtein679 [WP_228602087.1] or COBRAProtein680 [WP_102298680.1] or COBRAProtein681 [WP_099165552.1] or COBRAProtein682 [WP_102300363.1] or COBRAProtein683 [WP_102299980.1] or COBRAProtein684 [WP_102295016.1] or COBRAProtein685 [WP_102298905.1] or COBRAProtein686 [WP_076671732.1] or COBRAProtein687 [WP_102298697.1] | -
R08991: cyclic bis(3->5')diguanylate 3-guanylylhydrolase | H2O + 3',5'-Cyclic diGMP <=> 5'-Phosphoguanylyl(3'->5')guanosine | unknownCompartment1 | - | COBRAProtein684 [WP_102295016.1] or COBRAProtein688 [WP_102299791.1] or COBRAProtein689 [WP_102300356.1] or COBRAProtein690 [WP_102300247.1] or COBRAProtein877 [WP_102299888.1] or COBRAProtein879 [WP_102294603.1] or COBRAProtein880 [WP_102296126.1] or COBRAProtein881 [WP_102299875.1] or COBRAProtein882 [WP_102297475.1] or COBRAProtein883 [WP_099166159.1] | -
R08212: choline oxidase | H2O + 2 Oxygen + Choline <=> 2 Hydrogen peroxide + Betaine | unknownCompartment1 | - | COBRAProtein69 [WP_102296973.1] or COBRAProtein70 [WP_102298737.1] | -
R08702: tRNA containing 5-carboxymethylaminomethyl-2-thiouridine:oxygen oxidoreductase | H2O + Oxygen + tRNA containing 5-carboxymethylaminomethyl-2-thiouridine <=> Hydrogen peroxide + Glyoxylate + tRNA containing 5-(aminomethyl)-2-thiouridine | unknownCompartment1 | - | COBRAProtein738 [WP_235800404.1] | -
R08934: dTDP-3-methyl-4-oxo-2,6-dideoxy-D-glucose 5-epimerase | dTDP-3-methyl-4-oxo-2,6-dideoxy-D-glucose <=> dTDP-3-methyl-4-oxo-2,6-dideoxy-L-allose | unknownCompartment1 | - | COBRAProtein563 [WP_102295396.1] | -
R09382: CTP,CTP,ATP:tRNA cytidylyl,cytidylyl,adenylyltransferase | ATP + 2 CTP + tRNA precursor <=> 3 Diphosphate + tRNA with a 3' CCA end | unknownCompartment1 | - | COBRAProtein345 [WP_102298403.1] | -
R09386: ATP:tRNA adenylyltransferase | ATP + tRNA with a 3' CC end <=> Diphosphate + tRNA with a 3' CCA end | unknownCompartment1 | - | COBRAProtein345 [WP_102298403.1] | -
R09383: CTP:tRNA cytidylyltransferase | CTP + tRNA precursor <=> Diphosphate + tRNA with a 3' cytidine | unknownCompartment1 | - | COBRAProtein345 [WP_102298403.1] | -
R09384: CTP:tRNA cytidylyltransferase | CTP + tRNA with a 3' cytidine <=> Diphosphate + tRNA with a 3' CC end | unknownCompartment1 | - | COBRAProtein345 [WP_102298403.1] | -
R09504: ubiquinol:oxygen oxidoreductase (non-electrogenic) | Oxygen + 2 Ubiquinol <=> 2 H2O + 2 Ubiquinone | unknownCompartment1 | - | COBRAProtein912 [WP_017109194.1] | -
R09509: carboxybiotinyl-[protein] carboxy-lyase | H+ + Carboxybiotinyl-[protein] <=> CO2 + Biotinyl-[protein] | unknownCompartment1 | - | COBRAProtein923 [WP_004735495.1] | -
R09720: (R)-2-hydroxybutane-1,2,4-tricarboxylate hydro-lyase [(1R,2S)-1-hydroxybutane-1,2,4-tricarboxylate-forming] | (R)-2-Hydroxybutane-1,2,4-tricarboxylate <=> Homoisocitrate | unknownCompartment1 | - | COBRAProtein512 [WP_102298538.1] | -
R04862: (1R,2S)-1-hydroxybutane-1,2,4-tricarboxylate:NAD+ oxidoreductase (decarboxylating) | NAD+ + Homoisocitrate => NADH + H+ + Oxaloglutarate | unknownCompartment1 | - | COBRAProtein43 [WP_102298541.1] | -
R01936: (1R,2S)-1-hydroxybutane-1,2,4-tricarboxylate:NAD+ oxidoreductase (decarboxylating) | Oxaloglutarate => CO2 + 2-Oxoadipate | unknownCompartment1 | - | COBRAProtein43 [WP_102298541.1] | -
R09766: CMP-3-deoxy-D-manno-oct-2-ulosonate:(KDO)3-lipid IVA 3-deoxy-D-manno-oct-2-ulosonate transferase [(2->4) glycosidic bond-forming] | CMP-3-deoxy-D-manno-octulosonate + alpha-Kdo-(2->8)-alpha-Kdo-(2->4)-alpha-Kdo-(2->6)-lipid IVA (G13060) <=> CMP + alpha-Kdo-(2->8)-[alpha-Kdo-(2->4)]-alpha-Kdo-(2->4)-alpha-Kdo-(2->6)-lipid IVA (G13061) | unknownCompartment1 | - | COBRAProtein699 [WP_102295366.1] | -
R09773: 4-amino-4-deoxy-alpha-L-arabinopyranosyl ditrans,octacis-undecaprenyl phosphate:lipid IVA 4-amino-4-deoxy-beta-L-arabinopyranosyltransferase | 2,3,2'3'-Tetrakis(3-hydroxytetradecanoyl)-D-glucosaminyl-1,6-beta-D-glucosamine 1,4'-bisphosphate + Undecaprenyl phosphate alpha-L-Ara4N => di-trans,poly-cis-Undecaprenyl phosphate + Lipid IIA | unknownCompartment1 | - | COBRAProtein829 [WP_102295769.1] | -
R09641: UDP-glucose:ditrans,octacis-undecaprenyl-phosphate glucose phosphotransferase | UDP-glucose + di-trans,poly-cis-Undecaprenyl phosphate <=> UMP + alpha-D-Glucopyranosyl-diphospho-ditrans,octacis-undecaprenol | unknownCompartment1 | - | COBRAProtein885 [WP_102298787.1] | -
R10137: UDP-N-acetyl-alpha-D-glucosamine:trans,octacis-decaprenyl-phosphate N-acetylglucosaminephosphotransferase | UDP-N-acetyl-alpha-D-glucosamine + Decaprenol phosphate <=> UMP + N-Acetyl-alpha-D-glucosaminyl-diphospho-trans,octacis-decaprenol | unknownCompartment1 | - | COBRAProtein724 [WP_102296389.1] | -
R12075: UDP-N-acetyl-alpha-D-glucosamine:trans,octacis-decaprenyl-phosphate N-acetylglucosaminephosphotransferase | Decaprenol phosphate + UDP-N-acetyl-D-glucosamine <=> UMP + GlcNAc-pyrophosphoryldecaprenol | unknownCompartment1 | - | COBRAProtein724 [WP_102296389.1] | -
R12955: uridine 5'-monophosphate phosphoribohydrolase | H2O + UMP <=> Uracil + D-Ribose 5-phosphate | unknownCompartment1 | - | COBRAProtein819 [WP_102300271.1] | -
R01050: ATP:D-ribose-5-phosphate 1-phosphotransferase | ATP + D-Ribose 5-phosphate <=> ADP + D-Ribose 1,5-bisphosphate | unknownCompartment1 | - | COBRAProtein138 [WP_029225803.1] | -
R12077: dTDP-6-deoxy-beta-L-mannose:N-acetyl-alpha-D-glucosaminyl-diphospho-trans,octacis-decaprenol 3-alpha-L-rhamnosyltransferase | dTDP-L-rhamnose + GlcNAc-pyrophosphoryldecaprenol <=> dTDP + Rhamnosyl-N-acetyl-glucosaminyl-decaprenyl diphosphate | unknownCompartment1 | - | COBRAProtein906 [WP_102296385.1] | -
R10175: dTDP-6-deoxy-beta-L-mannose:N-acetyl-alpha-D-glucosaminyl-diphospho-trans,octacis-decaprenol 3-alpha-L-rhamnosyltransferase | dTDP-L-rhamnose + N-Acetyl-alpha-D-glucosaminyl-diphospho-trans,octacis-decaprenol <=> dTDP + alpha-L-Rhamnopyranosyl-(1->3)-N-acetyl-alpha-D-glucosaminyl-diphospho-trans,octacis-decaprenol | unknownCompartment1 | - | COBRAProtein906 [WP_102296385.1] | -
R10955: dTDP-beta-L-rhamnose:8-demethyltetracenomycin-C alpha-L-rhamnosyltransferase | dTDP-L-rhamnose + 8-Demethyltetracenomycin C <=> dTDP + 8-Demethyl-8-alpha-L-rhamnosyltetracenomycin C | unknownCompartment1 | - | COBRAProtein277 [WP_102300253.1] | -
R09774: 4-amino-4-deoxy-alpha-L-arabinopyranosyl ditrans,octacis-undecaprenyl phosphate:KDO2-lipid IVA 4-amino-4-deoxy-beta-L-arabinopyranosyltransferase | KDO2-lipid IVA + Undecaprenyl phosphate alpha-L-Ara4N <=> di-trans,poly-cis-Undecaprenyl phosphate + alpha-Kdo-(2->4)-alpha-Kdo-(2->6)-[4-P-L-Ara4N]-lipid IVA | unknownCompartment1 | - | COBRAProtein829 [WP_102295769.1] | -
R12808 | di-trans,poly-cis-Undecaprenyl phosphate + UDP-N-acetyl-D-glucosamine => UDP (G10619) + beta-GlcNAc-P-undecaprenol | unknownCompartment1 | - | COBRAProtein232 [WP_102295771.1] | -
R12814 | di-trans,poly-cis-Undecaprenyl phosphate + UDP-D-galactose => UDP (G10619) + Und-P-Gal | unknownCompartment1 | - | COBRAProtein232 [WP_102295771.1] | -
R12816 | di-trans,poly-cis-Undecaprenyl phosphate + UDP-AATGal => UMP + G13195 | unknownCompartment1 | - | COBRAProtein885 [WP_102298787.1] or COBRAProtein886 [WP_102296281.1] | -
R12859 | di-trans,poly-cis-Undecaprenyl phosphate + UDP-N-acetyl-D-glucosamine => UMP + N-Acetyl-alpha-D-glucosaminyl-diphospho-ditrans,octacis-undecaprenol | unknownCompartment1 | - | COBRAProtein724 [WP_102296389.1] | -
R09781: 4-amino-4-deoxy-alpha-L-arabinopyranosyl ditrans,octacis-undecaprenyl phosphate:KDO2-lipid A 4-amino-4-deoxy-alpha-L-arabinopyranosyltransferase | KDO2-lipid A + Undecaprenyl phosphate alpha-L-Ara4N => di-trans,poly-cis-Undecaprenyl phosphate + alpha-Kdo-(2->4)-alpha-Kdo-(2->6)-[4-P-L-Ara4N]-lipid A | unknownCompartment1 | - | COBRAProtein829 [WP_102295769.1] | -
R09989: L-threo-7,8-dihydrobiopterin:NADP+ oxidoreductase | NADP+ + L-threo-7,8-Dihydrobiopterin <=> NADPH + H+ + Sepiapterin | unknownCompartment1 | - | COBRAProtein27 [WP_102295551.1] or COBRAProtein30 [WP_017102059.1] | -
R10129: (-)-secoisolariciresinol:NAD+ oxidoreductase | 2 NAD+ + Secoisolariciresinol <=> 2 NADH + 2 H+ + Matairesinol | unknownCompartment1 | - | COBRAProtein35 [WP_102299063.1] | -
R10159: adrenodoxin:NADP+ oxidoreductase | NADP+ + H+ + 2 Reduced adrenal ferredoxin <=> NADPH + 2 Oxidized adrenal ferredoxin | unknownCompartment1 | - | COBRAProtein171 [WP_099167029.1] | -
R10170: (2R,3S)-3-isopropylmalate hydro-lyase (2-isopropylmaleate-forming) | alpha-Isopropylmalate => (2R,3S)-3-Isopropylmalate | unknownCompartment1 | - | COBRAProtein512 [WP_102298538.1] or COBRAProtein521 [WP_017105408.1] | -
R10052: (2R,3S)-3-isopropylmalate:NAD+ oxidoreductase | NAD+ + (2R,3S)-3-Isopropylmalate => NADH + CO2 + H+ + 4-Methyl-2-oxopentanoate | unknownCompartment1 | - | COBRAProtein43 [WP_102298541.1] | -
R10209: tRNA-guanosine34:7-aminomethyl-7-carbaguanine tRNA-D-ribosyltransferase | tRNA guanine + 7-Aminomethyl-7-carbaguanine <=> Guanine + tRNA 7-aminomethyl-7-carbaguanine | unknownCompartment1 | - | COBRAProtein249 [WP_216603410.1] | -
R10223: tRNA(adenine34) aminohydrolase | H2O + tRNA adenine <=> Ammonia + tRNA hypoxanthine | unknownCompartment1 | - | COBRAProtein865 [WP_102295113.1] | -
R10339: (7,8-dihydropterin-6-yl)methyl-diphosphate:4-(beta-D-ribofuranosyl)aniline-5'-phosphate 6-hydroxymethyl-7,8-dihydropterintransferase | 6-Hydroxymethyl-7,8-dihydropterin diphosphate + 4-(beta-D-Ribofuranosyl)aniline 5'-phosphate => Diphosphate + N-[(7,8-Dihydropterin-6-yl)methyl]-4-(beta-D-ribofuranosyl)aniline 5'-phosphate | unknownCompartment1 | - | COBRAProtein814 [WP_102297946.1] | -
R10391: (R)-(homo)2-citrate hydro-lyase [(-)-threo-Iso(homo)2-citrate forming] | (R)-(Homo)2-citrate <=> (-)-threo-Iso(homo)2-citrate | unknownCompartment1 | - | COBRAProtein512 [WP_102298538.1] | -
R10394: (R)-(homo)3-citrate hydro-lyase [(-)-threo-Iso(homo)3-citrate forming] | (R)-(Homo)3-citrate <=> (-)-threo-Iso(homo)3-citrate | unknownCompartment1 | - | COBRAProtein512 [WP_102298538.1] | -
R10633 | H2O + NAD+ + Histone N6-acetyl-L-lysine <=> H+ + Nicotinamide + Histone-L-lysine + O-Acetyl-ADP-ribose | unknownCompartment1 | - | COBRAProtein863 [WP_102298376.1] | -
R10634 | H2O + NAD+ + Protein N6-acetyl-L-lysine <=> H+ + Nicotinamide + Protein lysine + O-Acetyl-ADP-ribose | unknownCompartment1 | - | COBRAProtein863 [WP_102298376.1] | -
R10648: L-threonylcarbamoyladenylate:adenine in tRNA N6-L-threonylcarbamoyltransferase | tRNA adenine + L-Threonylcarbamoyladenylate <=> AMP + N6-L-Threonylcarbamoyladenine in tRNA | unknownCompartment1 | - | COBRAProtein408 [WP_010434613.1] | -
R10719: (2S)-2,3-dihydroxypropane-1-sulfonate:NAD+ 3-oxidoreductase | NAD+ + (2S)-2,3-Dihydroxypropane-1-sulfonate <=> NADH + H+ + (2S)-3-Sulfolactaldehyde | unknownCompartment1 | - | COBRAProtein33 [WP_050620224.1] or COBRAProtein34 [WP_102297697.1] or COBRAProtein35 [WP_102299063.1] | -
R10758: 4-hydroxybutanoate:CoA ligase (ADP-forming) | ATP + CoA + 4-Hydroxybutanoic acid <=> ADP + Orthophosphate + 4-Hydroxybutyryl-CoA | unknownCompartment1 | - | COBRAProtein619 [WP_102298689.1] | -
R10769: 3-[(3aS,4S,7aS)-7a-methyl-1,5-dioxo-octahydro-1H-inden-4-yl]propanoate:CoA ligase (AMP-forming) | ATP + CoA + 3-[(3aS,4S,7aS)-7a-Methyl-1,5-dioxo-octahydro-1H-inden-4-yl]propanoate <=> Diphosphate + AMP + 3-[(3aS,4S,7aS)-7a-Methyl-1,5-dioxo-octahydro-1H-inden-4-yl]propanoyl-CoA | unknownCompartment1 | - | COBRAProtein613 [WP_102298739.1] | -
R10771: 2-hydroxy-7-methoxy-5-methyl-1-naphthoate:CoA ligase | ATP + CoA + 2-Hydroxy-7-methoxy-5-methyl-1-naphthoate <=> Diphosphate + AMP + 2-Hydroxy-7-methoxy-5-methyl-1-naphthoyl-CoA | unknownCompartment1 | - | COBRAProtein613 [WP_102298739.1] | -
R10776: 2'-deoxyribonucleoside 5'-monophosphate phosphohydrolase | H2O + Deoxynucleoside 5'-phosphate <=> Orthophosphate + Deoxynucleoside | unknownCompartment1 | - | COBRAProtein845 [WP_102336587.1] | -
R10778: 2-methyl-3-oxo-3-ureidopropanoate amidohydrolase (urea- and methylmalonate-forming) | H2O + 3-Oxo-3-ureidoisobutyrate <=> Urea + Methylmalonate | unknownCompartment1 | - | COBRAProtein411 [WP_102296710.1] | -
EXC_IN_C00086[c]: Urea exchange (IN) | <=> Urea | unknownCompartment1 | - | COBRAProtein138 [WP_029225803.1] | -
R03383: methylmalonate:CoA ligase (AMP-forming) | ATP + CoA + Methylmalonate <=> Diphosphate + AMP + (R)-Methylmalonyl-CoA | unknownCompartment1 | - | COBRAProtein613 [WP_102298739.1] | -
R10788: L-rhamnose:NADP+ 1-oxidoreductase | NADP+ + L-Rhamnose <=> NADPH + H+ + L-Rhamnono-1,4-lactone | unknownCompartment1 | - | COBRAProtein23 [WP_029223568.1] or COBRAProtein25 [WP_102300145.1] or COBRAProtein26 [WP_102300288.1] | -
R10995: L-rhamnose:NAD+ 1-oxidoreductase | NAD+ + L-Rhamnose <=> NADH + H+ + L-Rhamnono-1,4-lactone | unknownCompartment1 | - | COBRAProtein23 [WP_029223568.1] or COBRAProtein25 [WP_102300145.1] or COBRAProtein26 [WP_102300288.1] | -
R10816: 5'-triphospho-[mRNA] diphosphatase | H2O + 5'-Triphospho-[mRNA] <=> Diphosphate + 5'-Phospho-[mRNA] | unknownCompartment1 | - | COBRAProtein838 [WP_225998585.1] | -
R10817: D-psicose 3-epimerase | D-Psicose <=> D-Fructose | unknownCompartment1 | - | COBRAProtein578 [WP_102297693.1] | -
R10818: D-tagatose 3-epimerase | D-Tagatose <=> D-Sorbose | unknownCompartment1 | - | COBRAProtein578 [WP_102297693.1] | -
R10820: 3-(methylthio)propanoate:CoA ligase (AMP-forming) | ATP + CoA + 3-(Methylthio)propanoate <=> Diphosphate + AMP + 3-(Methylthio)propanoyl-CoA | unknownCompartment1 | - | COBRAProtein613 [WP_102298739.1] | -
R10831 | H2O + G00711 <=> N-Acetyl-D-glucosamine + G10008 | unknownCompartment1 | - | COBRAProtein401 [WP_102299864.1] | -
R11316 | H2O + (GlcNAc)4(LFuc)1(Man)3(Xyl)1(Asn)1 <=> N-Acetyl-D-glucosamine + G10665 | unknownCompartment1 | - | COBRAProtein869 [WP_102299628.1] or COBRAProtein870 [WP_102300137.1] or COBRAProtein871 [WP_102297536.1] or COBRAProtein872 [WP_102297582.1] | -
R10832: 4-O-beta-D-glucopyranosyl-D-gluconate:phosphate alpha-D-glucosyltransferase | Orthophosphate + Cellobionate <=> D-Glucose 1-phosphate + D-Gluconic acid | unknownCompartment1 | - | COBRAProtein230 [WP_102299630.1] | -
R11530: ADP-alpha-D-glucose:alpha-D-glucose-1-phosphate 4-alpha-D-glucosyltransferase (configuration-retaining) | D-Glucose 1-phosphate + ADP-glucose <=> ADP + alpha-Maltose 1-phosphate | unknownCompartment1 | - | COBRAProtein888 [WP_102364505.1] or COBRAProtein889 [WP_102299399.1] or COBRAProtein890 [WP_102296882.1] or COBRAProtein900 [WP_102336719.1] | -
R10848: L-gulonate:NAD+ 5-oxidoreductase | NAD+ + L-Gulonate <=> NADH + H+ + D-Fructuronate | unknownCompartment1 | - | COBRAProtein2 [WP_102295583.1] or COBRAProtein3 [WP_004730216.1] | -
R10851: L-allo-threonine:NADP+ 3-oxidoreductase | NADP+ + L-Allothreonine <=> NADPH + H+ + L-2-Amino-3-oxobutanoic acid | unknownCompartment1 | - | COBRAProtein27 [WP_102295551.1] | -
R10852: L-allo-threonine:NADP+ 3-oxidoreductase (decarboxylating) | NADP+ + L-Allothreonine <=> NADPH + CO2 + H+ + Aminoacetone | unknownCompartment1 | - | COBRAProtein27 [WP_102295551.1] | -
R10858: 5-(hydroxymethyl)furfural:oxygen oxidoreductase | 2 H2O + 3 Oxygen + 5-Hydroxymethyl-2-furaldehyde <=> 3 Hydrogen peroxide + 2,5-Furandicarboxylate | unknownCompartment1 | - | COBRAProtein69 [WP_102296973.1] or COBRAProtein70 [WP_102298737.1] | -
R10877: mycinamicin-IV,NADPH:oxygen oxidoreductase (14-hydroxylating) | NADPH + Oxygen + H+ + Mycinamicin IV <=> H2O + NADP+ + Mycinamicin V | unknownCompartment1 | - | COBRAProtein898 [WP_102295345.1] | -
R10878: mycinamicin-V,NADPH:oxygen oxidoreductase (12,13-epoxidizing) | NADPH + Oxygen + H+ + Mycinamicin V <=> H2O + NADP+ + Mycinamicin II | unknownCompartment1 | - | COBRAProtein898 [WP_102295345.1] | -
R10891 | H2O + Tabtoxin <=> L-Threonine + Tabtoxinine-beta-lactam | unknownCompartment1 | - | COBRAProtein421 [WP_102297830.1] or COBRAProtein422 [WP_102296996.1] | -
EXC_IN_C00188[c]: L-Threonine exchange (IN) | <=> L-Threonine | unknownCompartment1 | - | COBRAProtein138 [WP_029225803.1] | -
R10906: (9Z)-hexadec-9-enoyl-[acyl-carrier protein]:KDO2-lipid IVA O-palmitoleoyltransferase | KDO2-lipid IVA + Hexadecenoyl-[acyl-carrier protein] => Acyl-carrier protein + (9Z)-Hexadec-9-enoyl-KDO2-lipid IV(A) | unknownCompartment1 | - | COBRAProtein697 [WP_029223319.1] | -
R12197: tetradecanoyl-[acyl-carrier protein]:(9Z)-hexadec-9-enoyl-KDO2-lipid IVA O-tetradecanoyltransferase | Tetradecanoyl-[acp] + (9Z)-Hexadec-9-enoyl-KDO2-lipid IV(A) => Acyl-carrier protein + Palmitoleoyl-myristoyl-KDO2-lipid A | unknownCompartment1 | - | COBRAProtein698 [WP_102295373.1] | -
R10907: beta-D-glucose-6-phosphate:NAD+ 1-oxidoreductase | NAD+ + beta-D-Glucose 6-phosphate <=> NADH + H+ + D-Glucono-1,5-lactone 6-phosphate | unknownCompartment1 | - | COBRAProtein46 [WP_029223517.1] | -
R10917: L-dihydroanticapsin:NAD+ oxidoreductase | NAD+ + L-Dihydroanticapsin <=> NADH + H+ + L-Anticapsin | unknownCompartment1 | - | COBRAProtein23 [WP_029223568.1] or COBRAProtein24 [WP_017109528.1] or COBRAProtein25 [WP_102300145.1] or COBRAProtein26 [WP_102300288.1] or COBRAProtein28 [WP_102294884.1] or COBRAProtein31 [WP_029223616.1] | -
R10918: (R)-ipsdienol:NAD+ oxidoreductase | NAD+ + (R)-Ipsdienol <=> NADH + H+ + Ipsdienone | unknownCompartment1 | - | COBRAProtein708 [WP_017111083.1] | -
R10919: (R)-ipsdienol:NADP+ oxidoreductase | NADP+ + (R)-Ipsdienol <=> NADPH + H+ + Ipsdienone | unknownCompartment1 | - | COBRAProtein708 [WP_017111083.1] | -
R10937: alpha-D-sedoheptulopyranose-7-phosphate phosphate-lyase (cyclizing, 2-epi-5-epi-valiolone-forming) | alpha-D-Sedoheptulopyranose 7-phosphate <=> Orthophosphate + 2-epi-5-epi-Valiolone | unknownCompartment1 | - | COBRAProtein534 [WP_017104650.1] | -
R10938: L-alanyl-D-glutamate epimerase | L-Alanyl-D-glutamate <=> L-Alanyl-L-glutamate | unknownCompartment1 | - | COBRAProtein589 [WP_102295533.1] | -
R10948: ATP:HCO3- phosphotransferase | ATP + HCO3- <=> ADP + Carboxyphosphate | unknownCompartment1 | - | COBRAProtein627 [WP_004734974.1] or COBRAProtein642 [WP_076670695.1] | -
R10949 | Ammonia + Carboxyphosphate <=> Orthophosphate + Carbamate | unknownCompartment1 | - | COBRAProtein627 [WP_004734974.1] or COBRAProtein642 [WP_076670695.1] | -
R10970: ATP:6-deoxy-6-sulfo-D-fructose 1-phosphotransferase | ATP + 6-Deoxy-6-sulfo-D-fructose <=> ADP + 6-Deoxy-6-sulfo-D-fructose 1-phosphate | unknownCompartment1 | - | COBRAProtein287 [WP_102299878.1] | -
R10972: 5-phospho-alpha-D-ribose 1,2-cyclic phosphate 1-phosphohydrolase (D-ribose 2,5-bisphosphate-forming) | H2O + alpha-D-Ribose 1,2-cyclic phosphate 5-phosphate => D-Ribose 2,5-bisphosphate | unknownCompartment1 | - | COBRAProtein822 [WP_102295738.1] | -
R10973: D-ribose-2,5-bisphosphate 2-phosphohydrolase | H2O + D-Ribose 2,5-bisphosphate => Orthophosphate + D-Ribose 5-phosphate | unknownCompartment1 | - | COBRAProtein822 [WP_102295738.1] | -
R10979 | [N-(6-Aminohexanoyl)]n <=> N-(6-Aminohexanoyl)-6-aminohexanoate | unknownCompartment1 | - | COBRAProtein423 [WP_102295892.1] | -
R11013: hercynine,gamma-L-glutamyl-L-cysteine:oxygen oxidoreductase [gamma-L-glutamyl-S-(hercyn-2-yl)-L-cysteine S-oxide-forming] | Oxygen + gamma-L-Glutamyl-L-cysteine + Hercynine <=> H2O + gamma-L-Glutamyl-S-(hercyn-2-yl)-L-cysteine S-oxide | unknownCompartment1 | - | COBRAProtein916 [WP_102299934.1] | -
R11026: (R)-5,6-dihydrothymine:NAD+ oxidoreductase | NAD+ + (R)-5,6-Dihydrothymine <=> NADH + H+ + Thymine | unknownCompartment1 | - | COBRAProtein73 [WP_102295275.1] or COBRAProtein107 [WP_009848402.1] | -
R12956: thymidine 5'-monophosphate phosphodeoxyribohydrolase | H2O + dTMP <=> Thymine + 2-Deoxy-D-ribose 1-phosphate | unknownCompartment1 | - | COBRAProtein819 [WP_102300271.1] | -
R11037: 7,8-dihydroneopterin:oxygen oxidoreductase | Oxygen + 7,8-Dihydroneopterin => Formate + Glycolaldehyde + 7,8-Dihydroxanthopterin | unknownCompartment1 | - | COBRAProtein488 [WP_004735969.1] | -
R01469: Ethanolamine:oxygen oxidoreductase (deaminating) | H2O + Oxygen + Ethanolamine <=> Ammonia + Hydrogen peroxide + Glycolaldehyde | unknownCompartment1 | - | COBRAProtein138 [WP_029225803.1] | -
R11046: dTDP-3-N,N-dimethylamino-2,3,6-trideoxy-4-keto-D-glucose 5-epimerase | dTDP-3-N,N-dimethylamino-2,3,6-trideoxy-4-keto-D-glucose <=> dTDP-3-N,N-dimethylamino-4-oxo-2,3,6-trideoxy-L-allose | unknownCompartment1 | - | COBRAProtein563 [WP_102295396.1] | -
R11051: dTDP-4-oxo-2,6-dideoxy-D-allose:NADP+ 3-oxidoreductase | NADPH + H+ + dTDP-3,4-dioxo-2,6-dideoxy-D-glucose <=> NADP+ + dTDP-4-oxo-2,6-dideoxy-D-allose | unknownCompartment1 | - | COBRAProtein794 [WP_102299911.1] | -
R11062: phosphatidylethanolamine:phosphatidylglycerol 3-phosphatidyltransferase | Phosphatidylglycerol + Phosphatidylethanolamine <=> Ethanolamine + Cardiolipin | unknownCompartment1 | - | COBRAProtein807 [WP_102300049.1] | -
R11067 | NADH + H+ + (3E)-3-[(1R,5R,6S)-5-Hydroxy-7-oxabicyclo[4.1.0]heptan-2-ylidene]-2-oxopropanoate <=> NAD+ + 3-[(1R,2S,5R,6S)-5-Hydroxy-7-oxabicyclo[4.1.0]heptan-2-yl]-2-oxopropanoate | unknownCompartment1 | - | COBRAProtein26 [WP_102300288.1] | -
R11073: 7,8-dihydroneopterin 2'-epimerase | 7,8-Dihydroneopterin <=> 7,8-Dihydromonapterin | unknownCompartment1 | - | COBRAProtein488 [WP_004735969.1] | -
R11019: 5,6,7,8-tetrahydromonapterin:NADP+ oxidoreductase | NADPH + H+ + 7,8-Dihydromonapterin => NADP+ + 5,6,7,8-Tetrahydromonapterin | unknownCompartment1 | - | COBRAProtein54 [WP_102295140.1] | -
R11074: (S)-malate carboxy-lyase | (S)-Malate <=> CO2 + (S)-Lactate | unknownCompartment1 | - | COBRAProtein41 [WP_017110915.1] | -
EXC_IN_C00186[c]: (S)-Lactate exchange (IN) | <=> (S)-Lactate | unknownCompartment1 | - | COBRAProtein138 [WP_029225803.1] | -
R11082: 7,8-dihydroneopterin 3'-triphosphate 2'-epimerase | 7,8-Dihydroneopterin 3'-triphosphate <=> 7,8-Dihydromonapterin 3'-triphosphate | unknownCompartment1 | - | COBRAProtein835 [WP_102295144.1] | -
R11104: NADH phosphohydrolase | H2O + NADH <=> AMP + NMNH | unknownCompartment1 | - | COBRAProtein750 [WP_102299296.1] | -
R11106 | Oxygen + H+ + Cl- + FADH2 + Monodechloroaminopyrrolnitrin <=> 2 H2O + FAD + Aminopyrrolnitrin | unknownCompartment1 | - | COBRAProtein893 [WP_102300279.1] | -
R11169: protein-Npi-phospho-L-histidine:2-O-alpha-mannopyranosyl-D-glycerate 6'-O-phosphotransferase | Protein N(pi)-phospho-L-histidine + 2-O-(alpha-D-Mannosyl)-D-glycerate <=> Protein histidine + 2-O-(6-Phospho-alpha-mannosyl)-D-glycerate | unknownCompartment1 | - | COBRAProtein714 [WP_102295462.1] or COBRAProtein715 [WP_102295466.1] or COBRAProtein718 [WP_102295965.1] | -
R11174: adenosylcobinamide-GDP:alpha-ribazole adenosylcobinamide-phosphotransferase | N1-(5-Phospho-alpha-D-ribosyl)-5,6-dimethylbenzimidazole + Adenosine-GDP-cobinamide <=> GMP + Adenosylcobalamin 5'-phosphate | unknownCompartment1 | - | COBRAProtein654 [WP_102300063.1] | -
R11173: adenosylcobalamin-5'-phosphate phosphohydrolase | H2O + Adenosylcobalamin 5'-phosphate <=> Orthophosphate + Cobamide coenzyme | unknownCompartment1 | - | COBRAProtein650 [WP_102300065.1] | -
R11183: ATP:(S)-4,5-dihydroxypentane-2,3-dione 5-phosphotransferase | ATP + (S)-4,5-Dihydroxypentane-2,3-dione <=> ADP + (4S)-4-Hydroxy-5-phosphooxypentane-2,3-dione | unknownCompartment1 | - | COBRAProtein290 [WP_102299221.1] | -
R11188: nucleoside-3',5'-bisphosphate 3'-phosphohydrolase | H2O + Nucleoside 3',5'-bisphosphate <=> Orthophosphate + Nucleoside 5'-phosphate | unknownCompartment1 | - | COBRAProtein822 [WP_102295738.1] | -
R11195: 4-hydroxy-3-methylbenzaldehyde:NADP+ oxidoreductase | H2O + NADP+ + 4-Hydroxy-3-methylbenzaldehyde <=> NADPH + H+ + 4-Hydroxy-3-methylbenzoate | unknownCompartment1 | - | COBRAProtein85 [WP_102296976.1] or COBRAProtein86 [WP_102298609.1] or COBRAProtein87 [WP_102300153.1] or COBRAProtein88 [WP_004730413.1] or COBRAProtein89 [WP_102295481.1] | -
R11204: phosphatidylethanolamine:KDO2-lipid-A 7''-O-ethanolaminephosphotransferase | Phosphatidylethanolamine + KDO2-lipid A => 1,2-Diacyl-sn-glycerol + PEtN-KDO2-lipid A | unknownCompartment1 | - | COBRAProtein771 [WP_102299926.1] | -
R10850: UDP-alpha-D-glucose:1,2-diacyl-sn-glycerol 3-alpha-D-glucosyltransferase | UDP-glucose + 1,2-Diacyl-sn-glycerol <=> UDP + 1,2-Diacyl-3-alpha-D-glucosyl-sn-glycerol | unknownCompartment1 | - | COBRAProtein888 [WP_102364505.1] or COBRAProtein889 [WP_102299399.1] or COBRAProtein890 [WP_102296882.1] or COBRAProtein900 [WP_102336719.1] | -